Carbon fixation in photosynthetic organisms in Pseudomonas putida S16
Subsystem of Path2Models BMID000000140458, a genome-scale metabolic model of Pseudomonas putida S16. It holds 19 reactions and 37 genes.
The model assigns no subsystems; reactions are grouped by the KEGG pathway of their KEGG reaction, so a group may be only a fragment of its pathway. Arrows are two-way because the pipeline did not curate directions.

1. D-fructose-1,6-bisphosphate D-glyceraldehyde-3-phosphate-lyase (glycerone-phosphate-forming), EC 4.1.2.13
   D-fructofuranose 1,6-bisphosphate(4-) <=> D-glyceraldehyde 3-phosphate + glycerone phosphate  (intracellular)
   Genes: PPS_4804 or MetaCyc_GH0R_4744_MONOMER

2. D-glyceraldehyde-3-phosphate:NAD+ oxidoreductase (phosphorylating), EC 1.2.1.12, 1.2.1.13, 1.2.1.59
   H(+) + NADH(2-) + 3-phosphonato-D-glyceroyl phosphate(4-) <=> D-glyceraldehyde 3-phosphate + NAD(+) + phosphate  (intracellular)
   Genes: PPS_1038 or PPS_1716 or PPS_2278 or PPS_5217 or MetaCyc_GH0R_1698_MONOMER or MetaCyc_GH0R_2250_MONOMER or MetaCyc_GH0R_5155_MONOMER

3. D-glyceraldehyde-3-phosphate aldose-ketose-isomerase, EC 5.3.1.1
   glycerone phosphate <=> D-glyceraldehyde 3-phosphate  (intracellular)
   Genes: PPS_4561 or MetaCyc_GH0R_4503_MONOMER

4. Sedoheptulose-7-phosphate:D-glyceraldehyde-3-phosphate glycolaldehyde transferase, EC 2.2.1.1
   sedoheptulose 7-phosphate(2-) + D-glyceraldehyde 3-phosphate <=> D-xylulose 5-phosphate(2-) + D-ribose 5-phosphate  (intracellular)
   Genes: PPS_2236 or PPS_2237 or PPS_3480 or PPS_3481 or PPS_4809 or MetaCyc_GH0R_3438_MONOMER or MetaCyc_GH0R_4749_MONOMER

5. D-ribose-5-phosphate aldose-ketose-isomerase, EC 5.3.1.20, 5.3.1.6
   D-ribulose 5-phosphate(2-) <=> D-ribose 5-phosphate  (intracellular)
   Genes: PPS_4998 or MetaCyc_GH0R_4936_MONOMER

6. D-Ribulose-5-phosphate 3-epimerase, EC 5.1.3.1
   D-xylulose 5-phosphate(2-) <=> D-ribulose 5-phosphate(2-)  (intracellular)
   Genes: PPS_0411 or MetaCyc_GH0R_407_MONOMER

7. D-Fructose 6-phosphate:D-glyceraldehyde-3-phosphate glycolaldehyde transferase, EC 2.2.1.1
   D-xylulose 5-phosphate(2-) + D-erythrose 4-phosphate(2-) <=> D-glyceraldehyde 3-phosphate + beta-D-fructofuranose 6-phosphate(2-)  (intracellular)
   Genes: PPS_2236 or PPS_2237 or PPS_3480 or PPS_3481 or PPS_4809 or MetaCyc_GH0R_3438_MONOMER or MetaCyc_GH0R_4749_MONOMER

8. D-glyceraldehyde-3-phosphate:NADP+ oxidoreductase (phosphorylating), EC 1.2.1.13, 1.2.1.59
   H(+) + 3-phosphonato-D-glyceroyl phosphate(4-) + NADPH <=> NADP(+) + D-glyceraldehyde 3-phosphate + phosphate  (intracellular)
   Genes: PPS_1038 or PPS_1716 or PPS_2278 or PPS_5217 or MetaCyc_GH0R_659_MONOMER or MetaCyc_GH0R_1698_MONOMER or MetaCyc_GH0R_2250_MONOMER or MetaCyc_GH0R_5155_MONOMER

9. (S)-Malate:NADP+ oxidoreductase(oxaloacetate-decarboxylating), EC 1.1.1.38, 1.1.1.39, 1.1.1.40, 4.1.1.3
   CO(2) + pyruvate + NADPH <=> NADP(+) + (S)-malate  (intracellular)
   Genes: PPS_4930 or MetaCyc_GH0R_4868_MONOMER

10. (S)-malate:NAD+ oxidoreductase, EC 1.1.1.299, 1.1.1.37, 1.1.1.38
   H(+) + NADH(2-) + oxaloacetate <=> NAD(+) + (S)-malate  (intracellular)
   Genes: PPS_0655 or MetaCyc_GH0R_649_MONOMER

11. (S)-malate:NAD+ oxidoreductase (decarboxylating), EC 1.1.1.38, 1.1.1.39, 1.1.1.40, 4.1.1.3
   NAD(+) + (S)-malate <=> NADH(2-) + CO(2) + pyruvate  (intracellular)
   Genes: PPS_4930 or MetaCyc_GH0R_4868_MONOMER

12. ATP:oxaloacetate carboxy-lyase (transphosphorylating;phosphoenolpyruvate-forming), EC 4.1.1.49
   CO(2) + ADP + phosphoenolpyruvate <=> ATP + oxaloacetate  (intracellular)
   Genes: PPS_0246 or PPS_1156 or MetaCyc_GH0R_242_MONOMER or MetaCyc_GH0R_1142_MONOMER

13. phosphate:oxaloacetate carboxy-lyase (adding phosphate;phosphoenolpyruvate-forming), EC 4.1.1.31
   H(+) + oxaloacetate + phosphate <=> CO(2) + H2O + phosphoenolpyruvate  (intracellular)
   Genes: PPS_1156 or PPS_0246

14. (S)-malate:NADP+ oxidoreductase, EC 1.1.1.299, 1.1.1.82
   H(+) + oxaloacetate + NADPH <=> NADP(+) + (S)-malate  (intracellular)
   Genes: PPS_0655 or MetaCyc_GH0R_4868_MONOMER

15. L-Aspartate:2-oxoglutarate aminotransferase, EC 2.6.1.1
   oxaloacetate + L-glutamate <=> 2-oxoglutarate + L-aspartate(1-)  (intracellular)
   Genes: PPS_1509 or MetaCyc_GH0R_3147_MONOMER

16. L-Alanine:2-oxoglutarate aminotransferase, EC 2.6.1.2
   pyruvate + L-glutamate <=> 2-oxoglutarate + L-alanine zwitterion  (intracellular)
   Genes: PPS_1509

17. D-Fructose-1,6-bisphosphate 1-phosphohydrolase, EC 3.1.3.11
   H2O + D-fructofuranose 1,6-bisphosphate(4-) <=> beta-D-fructofuranose 6-phosphate(2-) + phosphate  (intracellular)
   Genes: PPS_4885 or MetaCyc_GH0R_4823_MONOMER

18. Sedoheptulose 1,7-bisphosphate D-glyceraldehyde-3-phosphate-lyase, EC 4.1.2.-, 4.1.2.13
   D-erythrose 4-phosphate(2-) + glycerone phosphate <=> sedoheptulose 1,7-bisphosphate(4-)  (intracellular)
   Genes: PPS_4804

19. ATP:3-phospho-D-glycerate 1-phosphotransferase, EC 2.7.2.3
   3-phosphonato-D-glyceroyl phosphate(4-) + ADP <=> 3-phospho-D-glycerate + ATP  (intracellular)
   Genes: PPS_4807 or MetaCyc_GH0R_4747_MONOMER